Quorum sensing - Campylobacter jejuni subsp. jejuni IA3902
KEGG pathway cji02024
Organism: Campylobacter jejuni subsp. jejuni IA3902 (Prokaryotes > Bacteria > Campylobacterota > Campylobacter)
The steps and any description are KEGG's general ones. This genome's genes are matched to them by orthology.
Class: Cellular Processes > Cellular community - prokaryotes

Quorum sensing (QS) is a regulatory system that allows bacteria to share information about cell density and adjust gene expression accordingly. All QS bacteria produce and release chemical signal molecules called autoinducers (AIs) that increase in concentration as a function of cell density. The most commonly studied AIs belong to one of the following three categories: acylated homoserine lactones, also referred to as AI-1, used by Gram-negative bacteria; peptide signals, used by Gram-positive bacteria; and AI-2, used by both Gram-negative and Gram-positive bacteria. QS can be divided into at least 4 steps: production of AIs by the bacterial cell; release of AIs, either actively or passively, into the surrounding environment; recognition of AIs by specific receptors; and leading to changes in gene regulation once they exceed a threshold concentration. The processes controlled by QS include virulence, competence, conjugation, antibiotic production, motility, sporulation, and biofilm formation.

Interactions and regulation (reference wiring, genes placed by orthology)
* Key: -> activation, -| inhibition, => induced expression, =| repressed expression, --- binding, -+- dissociation, ..> indirect effect, -/- lost interaction, ... state change.
* luxS is linked to R-THMF (relation type not given)

Genes
* luxS (CJSA_1136): S-ribosylhomocysteinase [K07173; EC 4.4.1.21]
* trpE (CJSA_0319): anthranilate synthase component I [K01657; EC 4.1.3.27]
* CJSA_0680: 3-deoxy-7-phosphoheptulonate synthase [K01626; EC 2.5.1.54]
* CJSA_0691: ABC transporter, periplasmic substrate-binding protein [K02055]
* CJSA_0695: ABC transporter, permease protein [K02053]
* CJSA_0694: ABC transporter, permease protein [K02054]
* CJSA_0696: ABC transporter, ATP-binding protein [K02052]
* livK (CJSA_0961): high affinity branched-chain amino acid ABC transporter, periplasmic amino acid-binding protein [K01999]
* livJ (CJSA_0962): high affinity branched-chain amino acid ABC transporter, periplasmic amino acid-binding protein [K01999]
* livH (CJSA_0960): high affinity branched-chain amino acid ABC transporter, permease protein [K01997]
* livM (CJSA_0959): high affinity branched-chain amino acid ABC transporter, permease protein [K01998]
* livG (CJSA_0958): high affinity branched-chain amino acid ABC transporter, ATP-binding protein [K01995]
* livF (CJSA_0957): high affinity branched-chain amino acid ABC transporter, ATP-binding protein [K01996]
* ribA (CJSA_0939): GTP cyclohydrolase II [K01497; EC 3.5.4.25]
* ribD (CJSA_1534): riboflavin-specific deaminase/reductase [K11752; EC 3.5.4.26, 1.1.1.193]
* cmeC (CJSA_0338): RND efflux system, outer membrane lipoprotein CmeC [K18139]
* CJSA_0903: putative inner membrane protein translocase component YidC [K03217]
* secE (CJSA_0442): preprotein translocase subunit SecE [K03073]
* secG (CJSA_0212): preprotein translocase subunit SecG [K03075]
* secY (CJSA_1597): preprotein translocase subunit SecY [K03076]
* yajC (CJSA_1036): preprotein translocase subunit YajC [K03210]
* secA (CJSA_0887): preprotein translocase subunit SecA [K03070; EC 7.4.2.8]
* ftsY (CJSA_1144): putative signal recognition particle protein [K03110]
* ffh (CJSA_0673): signal recognition particle protein [K03106; EC 3.6.5.4]
